Cardiolipin Biosynthesis CL(a-13:0/18:2(9Z,11Z)/i-20:0/i-19:0) (SMP0043585, PW044489)

Organism: Homo sapiens
Category: Disease

Summary
Cardiolipin (CL) is an important component of the inner mitochondrial membrane where it constitutes about 20% of the total lipid composition. It is essential for the optimal function of numerous enzymes that are involved in mitochondrial energy metabolism. (Wikipedia) Cardiolipin biosynthesis occurs mainly in the mitochondria, but there also exists an alternative synthesis route for CDP-diacylglycerol that takes place in the endoplasmic reticulum. This second route may supplement this pathway. All membrane-localized enzymes are coloured dark green in the image. First, dihydroxyacetone phosphate (or glycerone phosphate) from glycolysis is used by the cytosolic enzyme glycerol-3-phosphate dehydrogenase [NAD(+)] to synthesize sn-glycerol 3-phosphate. Second, the mitochondrial outer membrane enzyme glycerol-3-phosphate acyltransferase esterifies an acyl-group to the sn-1 position of sn-glycerol 3-phosphate to form 1-acyl-sn-glycerol 3-phosphate (lysophosphatidic acid or LPA). Third, the enzyme 1-acyl-sn-glycerol-3-phosphate acyltransferase converts LPA into phosphatidic acid (PA or 1,2-diacyl-sn-glycerol 3-phosphate) by esterifying an acyl-group to the sn-2 position of the glycerol backbone. PA is then transferred to the inner mitochondrial membrane to continue cardiolipin synthesis. Fourth, magnesium-dependent phosphatidate cytidylyltransferase catalyzes the conversion of PA into CDP-diacylglycerol. Fifth, CDP-diacylglycerol--glycerol-3-phosphate 3-phosphatidyltransferase synthesizes phosphatidylglycerophosphate (PGP). Sixth, phosphatidylglycerophosphatase and protein-tyrosine phosphatase dephosphorylates PGP to form phosphatidylglycerol (PG). Last, cardiolipin synthase catalyzes the synthesis of cardiolipin by transferring a phosphatidyl group from a second CDP-diacylglycerol to PG. It requires a divalent metal cation cofactor. Newly synthesized cardiolipins undergo remodeling, a process carried out by the enzyme tafazzin. A mutated tafazzin gene disrupts this post-synthetic remodeling and causes Barth syndrome (BTHS), an X-linked human disease (PMID: 16973164). BTHS patients seem to lack acyl specificity and consequently, many potential cardiolipin species can exist (PMID: 16226238).

Reactions and transport
1. NADH + Dihydroxyacetone phosphate + Hydrogen Ion => NAD + Glycerol 3-phosphate; catalyst: Glycerol-3-phosphate dehydrogenase [NAD(+)], cytoplasmic (GPD1)
2. Anteisotridecanoyl-CoA + Glycerol 3-phosphate => Coenzyme A + LPA(a-13:0/0:0); catalyst: Glycerol-3-phosphate acyltransferase 1, mitochondrial (GPAM)
3. LPA(a-13:0/0:0) + (9Z,11Z)-Octadecadienoyl-CoA => Coenzyme A + PA(a-13:0/18:2(9Z,11Z)); catalyst: 1-acyl-sn-glycerol-3-phosphate acyltransferase epsilon (AGPAT5)
4. Cytidine triphosphate + PA(a-13:0/18:2(9Z,11Z)) => CDP-DG(a-13:0/18:2(9Z,11Z)) + Pyrophosphate; catalyst: Phosphatidate cytidylyltransferase 2 (CDS2); EC 2.7.7.41
5. CDP-DG(a-13:0/18:2(9Z,11Z)) + Glycerol 3-phosphate => Cytidine monophosphate + PGP(a-13:0/18:2(9Z,11Z)); catalyst: CDP-diacylglycerol--glycerol-3-phosphate 3-phosphatidyltransferase, mitochondrial (PGS1); EC 2.7.8.5
6. Water + PGP(a-13:0/18:2(9Z,11Z)) => PG(a-13:0/18:2(9Z,11Z)) + Phosphate; catalyst: Phosphatidylglycerophosphatase and protein-tyrosine phosphatase 1 (PTPMT1)
7. PG(a-13:0/18:2(9Z,11Z)) + CDP-DG(i-20:0/i-19:0) => Cytidine monophosphate + CL(a-13:0/18:2(9Z,11Z)/i-20:0/i-19:0); catalyst: Cardiolipin synthase (CRLS1)

Linked pathways
Glycolysis via Dihydroxyacetone phosphate

Proteins
Phosphatidate cytidylyltransferase 2 (CDS2, O95674); Cardiolipin synthase (CRLS1, Q9UJA2); CDP-diacylglycerol--glycerol-3-phosphate 3-phosphatidyltransferase, mitochondrial (PGS1, Q32NB8); Glycerol-3-phosphate acyltransferase 1, mitochondrial (GPAM, Q9HCL2); Glycerol-3-phosphate dehydrogenase [NAD(+)], cytoplasmic (GPD1, P21695); Phosphatidylglycerophosphatase and protein-tyrosine phosphatase 1 (PTPMT1, Q8WUK0); 1-acyl-sn-glycerol-3-phosphate acyltransferase epsilon (AGPAT5, Q9NUQ2)

Metabolites
(9Z,11Z)-Octadecadienoyl-CoA; Anteisotridecanoyl-CoA; CDP-DG(a-13:0/18:2(9Z,11Z)); CDP-DG(i-20:0/i-19:0); CL(a-13:0/18:2(9Z,11Z)/i-20:0/i-19:0); Coenzyme A; Cytidine monophosphate; Cytidine triphosphate; Dihydroxyacetone phosphate; Glycerol 3-phosphate; Hydrogen Ion; LPA(a-13:0/0:0); NAD; NADH; PA(a-13:0/18:2(9Z,11Z)); PG(a-13:0/18:2(9Z,11Z)); PGP(a-13:0/18:2(9Z,11Z)); Phosphate; Pyrophosphate; Water

References
PMID 16678169, PMID 21173190, PMID 22409430, PMID 18238778, PMID 16460752, PMID 24549054, PMID 7772607, PMID 14702039, PMID 17974005